SRR9205693.asm1 (Gibbons-Lab/2021_microbiome_course_data): Transport
Organism: an organism or community that the file does not name
123 reactions and 57 genes.
The model file names no subsystems; reactions are grouped by the subsystem or pathway that their identifiers have in BiGG, VMH, KEGG or MetaCyc, so a group may be only a fragment of its pathway.

1. 2 Phosphoglycolate transport inout via proton symport (2PGLYCt6)
   2-Phosphoglycolate [extracellular space] + H+ [extracellular space] <-> 2-Phosphoglycolate [cytosol] + H+ [cytosol]

2. 3 methylbutanoic acid transport H symport (3MBAt6)
   3 methylbutanoic acid [cytosol] + H+ [cytosol] <-> 3 methylbutanoic acid [extracellular space] + H+ [extracellular space]

3. Trans-4-Hydroxy-L-proline transport (transport mechanism unknown - evidence from biolog data) (4HPRO_LT_Et)
   Trans 4 Hydroxy L proline [extracellular space] <-> Trans 4 Hydroxy L proline [cytosol]

4. 6 Phospho D gluconate transport inout via proton symport (6PGCt6)
   6-Phospho-D-gluconate [extracellular space] + H+ [extracellular space] <-> 6-Phospho-D-gluconate [cytosol] + H+ [cytosol]

5. N-Acetyl-D-glucosamine transport via PEP:Pyr PTS (ACGApts)
   N-Acetyl-D-glucosamine [extracellular space] + Phosphoenolpyruvate [cytosol] -> N-Acetyl-D-glucosamine 6-phosphate [cytosol] + Pyruvate [cytosol]
   Genes: k141_50_62

6. Galactose transport via PTS (GALpts)
   D-Galactose [extracellular space] + Phosphoenolpyruvate [cytosol] <-> D-Galactose 6-phosphate [cytosol] + Pyruvate [cytosol]
   Genes: k141_50_62

7. L-alanine transport via ABC system (ALAabc)
   L-Alanine [extracellular space] + ATP [cytosol] + H2O [cytosol] -> ADP [cytosol] + L-Alanine [cytosol] + H+ [cytosol] + Phosphate [cytosol]
   Genes: k141_47_8 or k141_5_28 or k141_9_19

8. ARBT6Pt
   Arbutin 6-phosphate [extracellular space] <-> Arbutin 6-phosphate [cytosol]

9. Arbutin transport via PEPPyr PTS (ARBTpts)
   Arbutin [extracellular space] + Phosphoenolpyruvate [cytosol] -> Arbutin 6-phosphate [cytosol] + Pyruvate [cytosol]
   Genes: k141_50_62

10. L-arabinose transport via proton symport (ARBt2r)
   L-Arabinose [extracellular space] + H+ [extracellular space] -> L-Arabinose [cytosol] + H+ [cytosol]
   Genes: k141_61_205

11. L-ascorbate transport via PEP:Pyr PTS (ASCBpts)
   L-Ascorbate [extracellular space] + Phosphoenolpyruvate [cytosol] -> L-ascorbate-6-phosphate [cytosol] + Pyruvate [cytosol]
   Genes: k141_50_62

12. L-aspartate transport via ABC system (ASPabc), EC 3.6.3.21
   L-Aspartate [extracellular space] + ATP [cytosol] + H2O [cytosol] -> ADP [cytosol] + L-Aspartate [cytosol] + H+ [cytosol] + Phosphate [cytosol]
   Genes: k141_40_25 or k141_47_8 or k141_5_28

13. Biotin ABC transporter (BTNt)
   ATP [cytosol] + Biotin [extracellular space] + H2O [cytosol] -> ADP [cytosol] + Biotin [cytosol] + H+ [cytosol] + Phosphate [cytosol]
   Genes: k141_23_2

14. Calcium efflux  via ABC system (CA2abc1), EC 3.6.3.8
   ATP [cytosol] + Calcium [cytosol] + H2O [cytosol] -> ADP [cytosol] + Calcium [extracellular space] + H+ [cytosol] + Phosphate [cytosol]
   Genes: k141_26_214

15. Cadmium transport out via ABC system (CD2abc1), EC 3.6.3.3, 3.6.3.46
   ATP [cytosol] + Cadmium [cytosol] + H2O [cytosol] -> ADP [cytosol] + Cadmium [extracellular space] + H+ [cytosol] + Phosphate [cytosol]
   Genes: k141_61_198 or k141_61_93

16. Cadminum transport out via antiport (CD2t4)
   Cadmium [cytosol] + H+ [extracellular space] + Potassium [extracellular space] -> Cadmium [extracellular space] + H+ [cytosol] + Potassium [cytosol]
   Genes: k141_61_34

17. Choline transport via ABC system (CHLabc)
   ATP [cytosol] + Choline [extracellular space] + H2O [cytosol] -> ADP [cytosol] + Choline [cytosol] + H+ [cytosol] + Phosphate [cytosol]
   Genes: k141_22_19 or k141_47_77

18. Choline sulfate transport in via ABC system (CHOLSabc_1)
   ATP [cytosol] + Choline sulfate [extracellular space] + H2O [cytosol] -> ADP [cytosol] + Choline sulfate [cytosol] + H+ [cytosol] + Phosphate [cytosol]
   Genes: k141_47_77

19. L-carnitine transport via ABC system (CRNabc)
   ATP [cytosol] + L-Carnitine [extracellular space] + H2O [cytosol] -> ADP [cytosol] + L-Carnitine [cytosol] + H+ [cytosol] + Phosphate [cytosol]
   Genes: k141_47_77

20. L-cysteine transport via ABC system (CYSabc), EC 3.6.3.21
   ATP [cytosol] + L-Cysteine [extracellular space] + H2O [cytosol] -> ADP [cytosol] + L-Cysteine [cytosol] + H+ [cytosol] + Phosphate [cytosol]
   Genes: k141_47_8 or k141_5_28 or k141_63_202

21. Major Facilitator(MFS) TCDB:2.A.1.14.6 (Clt)
   Chloride [extracellular space] <-> Chloride [cytosol]
   Genes: k141_22_84

22. D-alanine transport via proton symport (DALAt2r)
   D-Alanine [extracellular space] + H+ [extracellular space] -> D-Alanine [cytosol] + H+ [cytosol]
   Genes: k141_61_233

23. Dihydroxyacetone transport via facilitated diffusion (DHAt)
   Dihydroxyacetone [extracellular space] <-> Dihydroxyacetone [cytosol]
   Genes: k141_39_77

24. Diacetyl diffusion (DIACTt)
   Diacetyl [cytosol] <-> Diacetyl [extracellular space]

25. 5-Deoxy-D-ribose transport by diffusion (DRIBtex_1)
   5'-deoxyribose [cytosol] -> 5'-deoxyribose [extracellular space]

26. D-serine transport via proton symport (DSERt2)
   H+ [extracellular space] + D-Serine [extracellular space] -> H+ [cytosol] + D-Serine [cytosol]
   Genes: k141_61_233

27. Ethanolamine transport inout via proton symport (ETHAt6)
   Ethanolamine [extracellular space] + H+ [extracellular space] -> Ethanolamine [cytosol] + H+ [cytosol]

28. Iron (II) transport via ABC system (FE2abc)
   ATP [cytosol] + Fe2+ [extracellular space] + H2O [cytosol] -> ADP [cytosol] + Fe2+ [cytosol] + H+ [cytosol] + Phosphate [cytosol]
   Genes: k141_50_44 or k141_61_354

29. Iron (III) transport via ABC system (FE3abc), EC 3.6.3.30
   ATP [cytosol] + Iron (Fe3+) [extracellular space] + H2O [cytosol] -> ADP [cytosol] + Iron (Fe3+) [cytosol] + H+ [cytosol] + Phosphate [cytosol]
   Genes: k141_39_203 or k141_61_354 or k141_61_355 or k141_61_88 or (k141_39_203 and k141_61_355) or (k141_47_8 and k141_9_19) or (k141_61_354 and k141_61_355)

30. Iron  III  dicitrate transport via ABC system (FEDCabc)
   ATP [cytosol] + 2 Citrate [extracellular space] + Iron (Fe3+) [extracellular space] + H2O [cytosol] -> ADP [cytosol] + 2 Citrate [cytosol] + Iron (Fe3+) [cytosol] + H+ [cytosol] + Phosphate [cytosol]
   Genes: k141_61_355 or k141_61_399 or (k141_61_355 and k141_61_88)

31. Formate transport in via proton symport (FORt2)
   Formate [extracellular space] + H+ [extracellular space] -> Formate [cytosol] + H+ [cytosol]
   Genes: k141_63_169

32. D-fructose transport via PEP:Pyr PTS (FRUpts)
   D-Fructose [extracellular space] + Phosphoenolpyruvate [cytosol] -> D-Fructose 1-phosphate [cytosol] + Pyruvate [cytosol]
   Genes: k141_50_62

33. D-fructose transport in via proton symport (periplasm) (FRUt3)
   D-Fructose [periplasm] + H+ [periplasm] -> D-Fructose [cytosol] + H+ [cytosol]
   Genes: k141_61_205

34. Galactitol transport via PEP:Pyr PTS (GALTpts)
   Galactitol [extracellular space] + Phosphoenolpyruvate [cytosol] -> Galactitol 1-phosphate [cytosol] + Pyruvate [cytosol]
   Genes: k141_50_62

35. D-Galacturonate transport (transport mechanism unknown - evidence from biolog data) (GALUR_Et)
   D-Galacturonate [extracellular space] <-> D-Galacturonate [cytosol]

36. D-galacturonate transport via proton symport, reversible (GALURt2r)
   D-Galacturonate [extracellular space] + H+ [extracellular space] -> D-Galacturonate [cytosol] + H+ [cytosol]
   Genes: k141_39_17

37. D galactose transport in via proton symport (GALt2)
   D-Galactose [extracellular space] + H+ [extracellular space] -> D-Galactose [cytosol] + H+ [cytosol]
   Genes: k141_61_205

38. D-glucosamine transport via PEP:Pyr PTS (GAMpts)
   D-Glucosamine [extracellular space] + Phosphoenolpyruvate [cytosol] -> D-Glucosamine 6-phosphate [cytosol] + Pyruvate [cytosol]
   Genes: k141_50_62

39. D-glucuronate transport via proton symport, reversible (GLCURt2r)
   D-Glucuronate [extracellular space] + H+ [extracellular space] -> D-Glucuronate [cytosol] + H+ [cytosol]
   Genes: k141_39_149 or k141_39_17

40. D-glucose transport via PEP:Pyr PTS (GLCpts)
   D-Glucose [extracellular space] + Phosphoenolpyruvate [cytosol] -> D-Glucose 6-phosphate [cytosol] + Pyruvate [cytosol]
   Genes: k141_50_62

41. L-glutamine transport via ABC system (GLNabc), EC 3.6.3.21
   ATP [cytosol] + L-Glutamine [extracellular space] + H2O [cytosol] -> ADP [cytosol] + L-Glutamine [cytosol] + H+ [cytosol] + Phosphate [cytosol]
   Genes: k141_40_25 or k141_47_194 or k141_47_8 or k141_5_28 or k141_63_202

42. Glucan transport via ATP transporter (GLUCAN2abc)
   ATP [cytosol] + Beta-1,3/1,4-glucan (Barley, n=6, Glc beta1->3,4 Glc) [extracellular space] + H2O [cytosol] -> ADP [cytosol] + Beta-1,3/1,4-glucan (Barley, n=6, Glc beta1->3,4 Glc) [cytosol] + H+ [cytosol] + Phosphate [cytosol]

43. Glucan transport via ATP transporter (GLUCANabc)
   ATP [cytosol] + Beta-1,3/1,4-glucan (Barley, n=4, Glc beta1->3,4 Glc) [extracellular space] + H2O [cytosol] -> ADP [cytosol] + Beta-1,3/1,4-glucan (Barley, n=4, Glc beta1->3,4 Glc) [cytosol] + H+ [cytosol] + Phosphate [cytosol]

44. L-glutamate transport via ABC system (GLUabc), EC 3.6.3.21
   ATP [cytosol] + L-Glutamate [extracellular space] + H2O [cytosol] -> ADP [cytosol] + L-Glutamate [cytosol] + H+ [cytosol] + Phosphate [cytosol]
   Genes: k141_40_25 or k141_47_8 or k141_5_28

45. Glycerol 3 phosphate transport in via proton symport (GLY3Pt2)
   Glycerol 3-phosphate [extracellular space] + H+ [extracellular space] -> Glycerol 3-phosphate [cytosol] + H+ [cytosol]
   Genes: k141_22_11

46. Glycine betaine transport via ABC system (GLYBabc)
   ATP [cytosol] + Glycine betaine [extracellular space] + H2O [cytosol] -> ADP [cytosol] + Glycine betaine [cytosol] + H+ [cytosol] + Phosphate [cytosol]
   Genes: k141_22_19 or k141_47_77 or k141_61_88 or k141_9_19

47. Glycerol-3-phosphate : phosphate antiporter (GLYC3Pt6)
   Glycerol 3-phosphate [extracellular space] + Phosphate [cytosol] -> Glycerol 3-phosphate [cytosol] + Phosphate [extracellular space]
   Genes: k141_22_11

48. Glycine transport via ABC system (GLYabcpp)
   ATP [cytosol] + Glycine [periplasm] + H2O [cytosol] -> ADP [cytosol] + Glycine [cytosol] + H+ [cytosol] + Phosphate [cytosol]
   Genes: k141_40_25 or k141_9_19

49. Glutathione transport (GTHRDt2_1)
   ATP [cytosol] + Reduced glutathione [extracellular space] + H2O [cytosol] -> ADP [cytosol] + Reduced glutathione [cytosol] + H+ [cytosol] + Phosphate [cytosol]
   Genes: k141_40_25 or k141_63_202

50. H2s transport (diffusion) (H2St1)
   Hydrogen sulfide [cytosol] <-> Hydrogen sulfide [extracellular space]
   Genes: none (spontaneous)

51. Hexadecanoate transport via proton symport (HDCAt2pp)
   H+ [periplasm] + Hexadecanoate (n-C16:0) [periplasm] -> H+ [cytosol] + Hexadecanoate (n-C16:0) [cytosol]

52. L-histidine transport via ABC system (HISabc), EC 3.6.3.21
   ATP [cytosol] + H2O [cytosol] + L-Histidine [extracellular space] -> ADP [cytosol] + H+ [cytosol] + L-Histidine [cytosol] + Phosphate [cytosol]
   Genes: k141_22_15 or k141_47_8 or k141_5_28

53. Hydroxymethl pyrimidine phosphate ABC transport (HMPPtr)
   4-Amino-5-hydroxymethyl-2-methylpyrimidine [extracellular space] + ATP [cytosol] + H2O [cytosol] -> 4-Amino-5-hydroxymethyl-2-methylpyrimidine [cytosol] + ADP [cytosol] + H+ [cytosol] + Phosphate [cytosol]
   Genes: k141_39_180

54. L-isoleucine transport via ABC system (ILEabc)
   ATP [cytosol] + H2O [cytosol] + L-Isoleucine [extracellular space] -> ADP [cytosol] + H+ [cytosol] + L-Isoleucine [cytosol] + Phosphate [cytosol]
   Genes: k141_47_8 or k141_5_28 or k141_9_19

55. Myo-Inositol transport (transport mechanism unknown - evidence from biolog data) (INOST_Et)
   Myo-Inositol [extracellular space] <-> Myo-Inositol [cytosol]

56. Inositol transport in via ABC transport (INSTabc)
   ATP [cytosol] + H2O [cytosol] + Myo-Inositol [extracellular space] -> ADP [cytosol] + H+ [cytosol] + Myo-Inositol [cytosol] + Phosphate [cytosol]
   Genes: k141_47_8

57. Inositol transport in via proton symport (INSTt2)
   H+ [extracellular space] + Myo-Inositol [extracellular space] -> H+ [cytosol] + Myo-Inositol [cytosol]
   Genes: k141_61_205

58. Potassium ABC transporter (Kabc), EC 3.6.3.10, 3.6.3.12
   ATP [cytosol] + H2O [cytosol] + Potassium [extracellular space] -> ADP [cytosol] + H+ [cytosol] + Potassium [cytosol] + Phosphate [cytosol]
   Genes: k141_61_197 or k141_61_198 or (k141_61_197 and k141_61_198) or (k141_61_197 and k141_61_198 and k141_61_199)

59. Cysteate transport via ABC system (LCYSTabc)
   L-Cysteate [extracellular space] + ATP [cytosol] + H2O [cytosol] -> L-Cysteate [cytosol] + ADP [cytosol] + H+ [cytosol] + Phosphate [cytosol]
   Genes: k141_39_46

60. L-leucine transport via ABC system (LEUabc)
   ATP [cytosol] + H2O [cytosol] + L-Leucine [extracellular space] -> ADP [cytosol] + H+ [cytosol] + L-Leucine [cytosol] + Phosphate [cytosol]
   Genes: k141_47_8 or k141_5_28 or k141_9_19

61. Laminoribiose transport via ABC-transporter (LMN2abc)
   ATP [cytosol] + H2O [cytosol] + Laminaribiose [extracellular space] -> ADP [cytosol] + H+ [cytosol] + Laminaribiose [cytosol] + Phosphate [cytosol]

62. Maltose transport via PEP:Pyr PTS (MALTpts)
   Maltose [extracellular space] + Phosphoenolpyruvate [cytosol] -> Maltose 6'-phosphate [cytosol] + Pyruvate [cytosol]
   Genes: k141_50_62

63. Malate HNa lactate antiporter (MALt10)
   2 H+ [extracellular space] + L-Lactate [cytosol] + L-Malate [extracellular space] + Sodium [cytosol] -> 2 H+ [cytosol] + L-Lactate [extracellular space] + L-Malate [cytosol] + Sodium [extracellular space]
   Genes: k141_26_143

64. Mannotriose transport via ABC transporter (MANTRabc)
   ATP [cytosol] + H2O [cytosol] + Mannotriose (beta-1,4) [extracellular space] -> ADP [cytosol] + H+ [cytosol] + Mannotriose (beta-1,4) [cytosol] + Phosphate [cytosol]

65. D-mannose transport via PEP:Pyr PTS (MANpts)
   D-Mannose [extracellular space] + Phosphoenolpyruvate [cytosol] -> D-Mannose 6-phosphate [cytosol] + Pyruvate [cytosol]
   Genes: k141_50_62

66. Melibiose transport (transport mechanism unknown - evidence from biolog data) (MELIB_Et)
   Melibiose [extracellular space] <-> Melibiose [cytosol]

67. D-methionine transport via ABC system (METDabc)
   ATP [cytosol] + H2O [cytosol] + D-Methionine [extracellular space] -> ADP [cytosol] + H+ [cytosol] + D-Methionine [cytosol] + Phosphate [cytosol]
   Genes: k141_40_25 or k141_47_194 or k141_63_202

68. L methionine R oxide transport via ABC system (METSRabc)
   ATP [cytosol] + H2O [cytosol] + L methionine R oxide [extracellular space] -> ADP [cytosol] + H+ [cytosol] + L methionine R oxide [cytosol] + Phosphate [cytosol]
   Genes: k141_47_194 or k141_63_202

69. L methionine S oxide transport via ABC system (METSabc)
   ATP [cytosol] + H2O [cytosol] + L Methionine S oxide [extracellular space] -> ADP [cytosol] + H+ [cytosol] + L Methionine S oxide [cytosol] + Phosphate [cytosol]
   Genes: k141_47_194 or k141_63_202

70. L-methionine transport via ABC system (METabc)
   ATP [cytosol] + H2O [cytosol] + L-Methionine [extracellular space] -> ADP [cytosol] + H+ [cytosol] + L-Methionine [cytosol] + Phosphate [cytosol]
   Genes: k141_40_25 or k141_47_194 or k141_47_8 or k141_5_28 or k141_63_202

71. Magnesium transport in/out via permease (no H+) (MGt5)
   Magnesium [cytosol] <-> Magnesium [extracellular space]
   Genes: k141_47_34 or k141_47_446 or k141_9_86

72. Mannitol transport via PEP:Pyr PTS (MNLpts)
   D-Mannitol [extracellular space] + Phosphoenolpyruvate [cytosol] -> D-Mannitol 1-phosphate [cytosol] + Pyruvate [cytosol]
   Genes: k141_50_60 or (k141_50_60 and k141_50_62)

73. Methanesulfonate transport via ABC system (MSO3abc)
   ATP [cytosol] + H2O [cytosol] + Methanesulfonate [extracellular space] -> ADP [cytosol] + H+ [cytosol] + Methanesulfonate [cytosol] + Phosphate [cytosol]
   Genes: k141_39_46

74. NADH: quinone oxidoreductas, NQR-type (NADHNQR)
   4 H+ [cytosol] + Sodium [cytosol] + NADH [cytosol] + Ubiquinone-8 [cytosol] -> 3 H+ [periplasm] + Sodium [periplasm] + NAD+ [cytosol] + Ubiquinol-8 [cytosol]
   Genes: k141_63_47 and k141_63_48 and k141_63_49 and k141_63_51

75. Sodium proton antiporter (H:NA is 2) (NAt3_2)
   2 H+ [extracellular space] + Sodium [cytosol] -> 2 H+ [cytosol] + Sodium [extracellular space]
   Genes: k141_55_19 or k141_61_463 or (k141_26_143 and k141_55_19)

76. Nitrate transport in via proton symport (NO3t2)
   H+ [extracellular space] + Nitrate [extracellular space] -> H+ [cytosol] + Nitrate [cytosol]

77. Octadecanoate transport via proton symport (OCDCAt2pp)
   H+ [periplasm] + Octadecanoate (n-C18:0) [periplasm] -> H+ [cytosol] + Octadecanoate (n-C18:0) [cytosol]

78. Octadecenoate transport via proton symport (OCDCEAt2pp)
   H+ [periplasm] + Octadecenoate (n-C18:1) [periplasm] -> H+ [cytosol] + Octadecenoate (n-C18:1) [cytosol]

79. OXAt_1
   Oxalate [extracellular space] <-> Oxalate [cytosol]

80. Inorganic diphosphatase (sodium translocation) (PPANA)
   H2O [cytosol] + Sodium [cytosol] + Diphosphate [cytosol] -> H+ [cytosol] + Sodium [extracellular space] + 2 Phosphate [cytosol]
   Genes: k141_63_46

81. Propanoyl phosphate transport (transport mechanism unknown - evidence from biolog data) (PPAP_Et)
   Propanoyl phosphate [extracellular space] <-> Propanoyl phosphate [cytosol]

82. L-proline transport via ABC system (PROabc)
   ATP [cytosol] + H2O [cytosol] + L-Proline [extracellular space] -> ADP [cytosol] + H+ [cytosol] + Phosphate [cytosol] + L-Proline [cytosol]
   Genes: k141_22_19 or k141_47_8 or k141_5_28 or k141_61_88 or k141_9_19

83. Putrescine transport via ABC system (PTRCabc), EC 3.6.3.31
   ATP [cytosol] + H2O [cytosol] + Putrescine [extracellular space] -> ADP [cytosol] + H+ [cytosol] + Phosphate [cytosol] + Putrescine [cytosol]
   Genes: k141_22_19 or k141_50_34 or k141_63_202 or k141_63_79

84. Raffinose transport in via proton symport (RAFFINt2)
   H+ [extracellular space] + Raffinose [extracellular space] -> H+ [cytosol] + Raffinose [cytosol]

85. Riboflavin transport in via proton symport (RIBFLVt2)
   H+ [extracellular space] + Riboflavin C17H20N4O6 [extracellular space] -> H+ [cytosol] + Riboflavin C17H20N4O6 [cytosol]
   Genes: k141_23_2

86. D-ribose transport via ABC system (RIBabc), EC 3.6.3.17
   ATP [cytosol] + H2O [cytosol] + D-Ribose [extracellular space] -> ADP [cytosol] + H+ [cytosol] + Phosphate [cytosol] + D-Ribose [cytosol]
   Genes: k141_22_19 or k141_23_2

87. L-serine transport via ABC system (periplasm) (SERabcpp)
   ATP [cytosol] + H2O [cytosol] + L-Serine [periplasm] -> ADP [cytosol] + H+ [cytosol] + Phosphate [cytosol] + L-Serine [cytosol]
   Genes: k141_9_19

88. Siderophore Mediated Iron Acquisition: Staphyloferrin A transport via ABC (SMIA1abc)
   ATP [cytosol] + H2O [cytosol] + Iron bound extracellular staphyloferrin B [extracellular space] -> ADP [cytosol] + Fe2+ [cytosol] + H+ [cytosol] + Phosphate [cytosol] + Staphyloferrin B [cytosol]
   Genes: k141_61_354

89. STFRNBt
   Staphyloferrin B [cytosol] -> Staphyloferrin B [extracellular space]

90. Siderophore Mediated Iron Acquisition: Staphyloferrin B transport via ABC (SMIA2abc)
   ATP [cytosol] + H2O [cytosol] + Iron bound extracellular staphyloferrin A [extracellular space] -> ADP [cytosol] + Fe2+ [cytosol] + H+ [cytosol] + Phosphate [cytosol] + Staphyloferrin A [cytosol]
   Genes: k141_61_354

91. Siderophore Mediated Iron Acquisition: Staphyloferrin A export (SMIA1Eabc)
   ATP [cytosol] + H2O [cytosol] + Staphyloferrin A [cytosol] -> ADP [cytosol] + H+ [cytosol] + Phosphate [cytosol] + Staphyloferrin A [extracellular space]
   Genes: k141_61_354

92. Sulfate transport in via proton symport (SO4t2)
   H+ [extracellular space] + Sulfate [extracellular space] -> H+ [cytosol] + Sulfate [cytosol]
   Genes: k141_55_6

93. Spermidine transport via ABC system (SPMDabc), EC 3.6.3.31
   ATP [cytosol] + H2O [cytosol] + Spermidine [extracellular space] -> ADP [cytosol] + H+ [cytosol] + Phosphate [cytosol] + Spermidine [cytosol]
   Genes: k141_63_202 or k141_63_79

94. Sucrose transport via PEP:Pyr PTS (SUCpts)
   Phosphoenolpyruvate [cytosol] + Sucrose [extracellular space] -> Pyruvate [cytosol] + Sucrose 6-phosphate [cytosol]
   Genes: k141_50_62

95. Sulfate transport via ABC system (SULabc), EC 3.6.3.25
   ATP [cytosol] + H2O [cytosol] + Sulfate [extracellular space] -> ADP [cytosol] + H+ [cytosol] + Phosphate [cytosol] + Sulfate [cytosol]
   Genes: k141_55_6 or k141_5_28 or k141_63_202 or (k141_55_6 and k141_5_28)

96. D-tartrate transport (transport mechanism unknown - evidence from biolog data) (TARTR_D_Et)
   D-tartrate [extracellular space] <-> D-tartrate [cytosol]

97. Taurine transport via ABC system (TAURabc), EC 3.6.3.36
   ATP [cytosol] + H2O [cytosol] + Taurine [extracellular space] -> ADP [cytosol] + H+ [cytosol] + Phosphate [cytosol] + Taurine [cytosol]
   Genes: k141_39_227 or k141_39_46

98. Thiamine transport via ABC system (THMabc)
   ATP [cytosol] + H2O [cytosol] + Thiamin [extracellular space] -> ADP [cytosol] + H+ [cytosol] + Phosphate [cytosol] + Thiamin [cytosol]
   Genes: k141_39_180

99. Trehalose transport via PEP:Pyr PTS (TREpts), EC 2.7.1.69
   Phosphoenolpyruvate [cytosol] + Trehalose [extracellular space] -> Pyruvate [cytosol] + Alpha,alpha'-Trehalose 6-phosphate [cytosol]
   Genes: k141_50_62

100. Thiosulfate transport via ABC system (TSULabc), EC 3.6.3.25
   ATP [cytosol] + H2O [cytosol] + Thiosulfate [extracellular space] -> ADP [cytosol] + H+ [cytosol] + Phosphate [cytosol] + Thiosulfate [cytosol]
   Genes: k141_55_6 and k141_5_28

101. Tetradecanoate transport via proton symport (TTDCAt2pp)
   H+ [periplasm] + Tetradecanoate (n-C14:0) [periplasm] -> H+ [cytosol] + Tetradecanoate (n-C14:0) [cytosol]

102. L-valine transport via ABC system (VALabc)
   ATP [cytosol] + H2O [cytosol] + L-Valine [extracellular space] -> ADP [cytosol] + H+ [cytosol] + Phosphate [cytosol] + L-Valine [cytosol]
   Genes: k141_47_8 or k141_5_28 or k141_9_19

103. Xylotriose ABC transport (XYL3abc)
   ATP [cytosol] + H2O [cytosol] + Xylotriose [extracellular space] -> ADP [cytosol] + H+ [cytosol] + Phosphate [cytosol] + Xylotriose [cytosol]

104. Oligo-xylan ABC transport (XYLANabc)
   ATP [cytosol] + H2O [cytosol] + Xylan (4 backbone units, 1 glcur side chain) [extracellular space] -> ADP [cytosol] + H+ [cytosol] + Phosphate [cytosol] + Xylan (4 backbone units, 1 glcur side chain) [cytosol]

105. Xylobiose ABC transport (XYLBabc)
   ATP [cytosol] + H2O [cytosol] + Xylobiose [extracellular space] -> ADP [cytosol] + H+ [cytosol] + Phosphate [cytosol] + Xylobiose [cytosol]

106. D-xylose transport via ABC system (XYLabc)
   ATP [cytosol] + H2O [cytosol] + D-Xylose [extracellular space] -> ADP [cytosol] + H+ [cytosol] + Phosphate [cytosol] + D-Xylose [cytosol]
   Genes: k141_47_194

107. D-xylose transport in via proton symport (XYLt2)
   H+ [extracellular space] + D-Xylose [extracellular space] -> H+ [cytosol] + D-Xylose [cytosol]
   Genes: k141_42_19 or k141_61_205

108. Facilitated diffusion (r0963)
   Folate [extracellular space] -> Folate [cytosol]
   Genes: k141_23_2

109. Acetoin transport via ABC system (ACTNabc)
   R Acetoin [extracellular space] + ATP [cytosol] + H2O [cytosol] -> R Acetoin [cytosol] + ADP [cytosol] + H+ [cytosol] + Phosphate [cytosol]
   Genes: k141_47_8 or (k141_40_23 and k141_47_8 and k141_61_88)

110. Acetoin efflux  via ABC system (ACTNabc1)
   R Acetoin [cytosol] + ATP [cytosol] + H2O [cytosol] -> R Acetoin [extracellular space] + ADP [cytosol] + H+ [cytosol] + Phosphate [cytosol]
   Genes: k141_40_23 and k141_47_8 and k141_61_88

111. Cobalt (Co+2) transport via diffusion (extracellular to cytoplasm) (COBALTt5)
   Co2+ [cytosol] <-> Co2+ [extracellular space]
   Genes: k141_47_34 or k141_47_446

112. Cobalt transport via ABC system (COabc)
   ATP [cytosol] + Co2+ [extracellular space] + H2O [cytosol] -> ADP [cytosol] + Co2+ [cytosol] + H+ [cytosol] + Phosphate [cytosol]
   Genes: k141_39_46

113. Copper transport via ABC system (Cuabc), EC 3.6.3.4
   ATP [cytosol] + Copper [extracellular space] + H2O [cytosol] -> ADP [cytosol] + Copper [cytosol] + H+ [cytosol] + Phosphate [cytosol]
   Genes: k141_61_198

114. Copper export via ATPase (Cut1), EC 3.6.3.4
   ATP [cytosol] + Copper [cytosol] + H2O [cytosol] -> ADP [cytosol] + Copper [extracellular space] + H+ [cytosol] + Phosphate [cytosol]
   Genes: k141_61_198 or k141_61_93 or (k141_61_198 and k141_61_93)

115. Manganese transport via ABC system (MNabc), EC 3.6.3.35
   ATP [cytosol] + H2O [cytosol] + Manganese [extracellular space] -> ADP [cytosol] + H+ [cytosol] + Manganese [cytosol] + Phosphate [cytosol]
   Genes: k141_39_203 or k141_39_237 or (k141_39_143 and k141_63_79) or (k141_39_143 and k141_39_202 and k141_39_203)

116. Mn2t
   2 H+ [extracellular space] + Manganese [cytosol] -> 2 H+ [cytosol] + Manganese [extracellular space]
   Genes: k141_66_17

117. Manganese transport in via proton symport (MNt2)
   H+ [extracellular space] + Manganese [extracellular space] -> H+ [cytosol] + Manganese [cytosol]
   Genes: k141_66_17

118. Molybdate transport via ABC system (MOBDabc), EC 3.6.3.29
   ATP [cytosol] + H2O [cytosol] + Molybdate [extracellular space] -> ADP [cytosol] + H+ [cytosol] + Molybdate [cytosol] + Phosphate [cytosol]
   Genes: k141_5_28 or k141_61_272 or k141_66_10

119. T06232b (MOBDabc_rev), EC 3.6.3.29
   ATP [cytosol] + H2O [cytosol] + Molybdate [cytosol] -> ADP [cytosol] + H+ [cytosol] + Molybdate [extracellular space] + Phosphate [cytosol]
   Genes: k141_66_10

120. Nickel transport via ABC system (NIabc), EC 3.6.3.24
   ATP [cytosol] + H2O [cytosol] + Nickel [extracellular space] -> ADP [cytosol] + H+ [cytosol] + Nickel [cytosol] + Phosphate [cytosol]
   Genes: k141_40_25

121. Nickel transport in/out via permease(noH+) (NIt5)
   Nickel [cytosol] <-> Nickel [extracellular space]
   Genes: k141_47_34

122. Zinc transport out via antiport (ZN2t4)
   H+ [extracellular space] + Potassium [extracellular space] + Zinc [cytosol] -> H+ [cytosol] + Potassium [cytosol] + Zinc [extracellular space]
   Genes: k141_61_34

123. Zinc transport via ABC system (ZNabc), EC 3.6.3.5
   ATP [cytosol] + H2O [cytosol] + Zinc [extracellular space] -> ADP [cytosol] + H+ [cytosol] + Phosphate [cytosol] + Zinc [cytosol]
   Genes: k141_39_143 or k141_39_203 or (k141_39_143 and k141_39_203) or (k141_39_143 and k141_39_202 and k141_39_203)

Genes: k141_50_62, k141_47_8, k141_40_23, k141_61_88, k141_5_28, k141_9_19, k141_61_205, k141_40_25, k141_23_2, k141_26_214, k141_61_198, k141_61_93, k141_61_34, k141_22_19, k141_47_77, k141_47_34, k141_47_446, k141_39_46, k141_63_202, k141_22_84, k141_61_233, k141_39_77, k141_50_44, k141_61_354, k141_39_203, k141_61_355, k141_61_399, k141_63_169, k141_39_17, k141_39_149, k141_47_194, k141_22_11, k141_22_15, k141_39_180, k141_61_197, k141_61_199, k141_26_143, k141_9_86, k141_50_60, k141_39_237, k141_39_143, k141_63_79, k141_39_202, k141_66_17, k141_61_272, k141_66_10, k141_63_47, k141_63_48, k141_63_49, k141_63_51, k141_55_19, k141_61_463, k141_63_46, k141_50_34, k141_55_6, k141_39_227, k141_42_19